Cardiolipin Biosynthesis CL(12:0/15:0/15:0/18:2(9Z,11Z)) (SMP0190301)

Organism: Homo sapiens
Category: Metabolite Pathway / Metabolic

Summary:
Cardiolipin (CL) is an important component of the inner mitochondrial membrane where it constitutes about 20% of the total lipid composition. It is essential for the optimal function of numerous enzymes that are involved in mitochondrial energy metabolism (Wikipedia). Cardiolipin biosynthesis occurs mainly in the mitochondria, but there also exists an alternative synthesis route for CDP-diacylglycerol that takes place in the endoplasmic reticulum. This second route may supplement this pathway. All membrane-localized enzymes are coloured dark green in the image. First, dihydroxyacetone phosphate (or glycerone phosphate) from glycolysis is used by the cytosolic enzyme glycerol-3-phosphate dehydrogenase [NAD(+)] to synthesize sn-glycerol 3-phosphate. Second, the mitochondrial outer membrane enzyme glycerol-3-phosphate acyltransferase esterifies an acyl-group to the sn-1 position of sn-glycerol 3-phosphate to form 1-acyl-sn-glycerol 3-phosphate (lysophosphatidic acid or LPA). Third, the enzyme 1-acyl-sn-glycerol-3-phosphate acyltransferase converts LPA into phosphatidic acid (PA or 1,2-diacyl-sn-glycerol 3-phosphate) by esterifying an acyl-group to the sn-2 position of the glycerol backbone. PA is then transferred to the inner mitochondrial membrane to continue cardiolipin synthesis. Fourth, magnesium-dependent phosphatidate cytidylyltransferase catalyzes the conversion of PA into CDP-diacylglycerol. Fifth, CDP-diacylglycerol--glycerol-3-phosphate 3-phosphatidyltransferase synthesizes phosphatidylglycerophosphate (PGP). Sixth, phosphatidylglycerophosphatase and protein-tyrosine phosphatase dephosphorylates PGP to form phosphatidylglycerol (PG). Last, cardiolipin synthase catalyzes the synthesis of cardiolipin by transferring a phosphatidyl group from a second CDP-diacylglycerol to PG. It requires a divalent metal cation cofactor.

Reactions among these elements:
1. Dihydroxyacetone phosphate + NADH => Glycerol 3-phosphate + NAD; catalyst: Glycerol-3-phosphate dehydrogenase [NAD(+)], cytoplasmic (GPD1)
2. Lauroyl-CoA + Glycerol 3-phosphate => Coenzyme A + LysoPA(12:0/0:0); catalyst: Glycerol-3-phosphate acyltransferase (GPAM), glycerol-3-phosphate acyltransferase

Proteins:
Glycerol-3-phosphate dehydrogenase [NAD(+)], cytoplasmic (GPD1, P21695); 1-Acyl-sn-glycerol-3-phosphate acyltransferase epsilon (AGPAT5, Q9NUQ2); Phosphatidate cytidylyltransferase 2 (CDS2, O95674); CDP-diacylglycerol--glycerol-3-phosphate 3-phosphatidyltransferase, mitochondrial (PGS1, Q32NB8); Phosphatidylglycerophosphatase and protein-tyrosine phosphatase 1 (PTPMT1, Q8WUK0); Cardiolipin synthase (CRLS1, Q9UJA2); Glycerol-3-phosphate acyltransferase

Genes in the diagram:
GPAM

Metabolites:
CDP-DG(12:0/15:0); Coenzyme A; Cytidine monophosphate; Cytidine triphosphate; Dihydroxyacetone phosphate; Glycerol 3-phosphate; Hydrogen Ion; Lauroyl-CoA; LysoPA(12:0/0:0); NAD; NADH; PA(12:0/15:0); Pentadecanoyl-CoA; PG(16:0/16:0); PGP(12:0/15:0); Phosphate; Pyrophosphate; Water

References:
PMID 16678169, PMID 21173190, PMID 22409430, PMID 16460752, PMID 24549054, PMID 7772607, PMID 14702039, PMID 17974005